Arginine biosynthesis - Caulobacter vibrioides CB15
KEGG pathway ccr00220
Organism: Caulobacter vibrioides CB15 (Prokaryotes > Bacteria > Alphaproteobacteria > Caulobacter)
Projected from a reference pathway through KEGG orthologs, so not all of it need apply to this organism.
Class: Metabolism > Amino acid metabolism

## Ornithine biosynthesis, glutamate => ornithine (module M00028, complete in this genome)
(1) L-Glutamate => N-Acetyl-L-glutamate. Acetyl-CoA + L-Glutamate <=> CoA + N-Acetyl-L-glutamate (R00259, EC 2.3.1.1). Catalysed by glutamate N-acetyltransferase / amino-acid N-acetyltransferase: CC_3066; N-acetylglutamate synthase: CC_2209.
(2) N-Acetyl-L-glutamate => N-Acetyl-L-glutamate 5-phosphate. ATP + N-Acetyl-L-glutamate <=> ADP + N-Acetyl-L-glutamate 5-phosphate (R02649, EC 2.7.2.8). Catalysed by acetylglutamate kinase: CC_0283.
(3) N-Acetyl-L-glutamate 5-phosphate => N-Acetyl-L-glutamate 5-semialdehyde. N-Acetyl-L-glutamate 5-semialdehyde + Orthophosphate + NADP+ <=> N-Acetyl-L-glutamate 5-phosphate + NADPH + H+ (R03443, EC 1.2.1.38). Catalysed by N-acetyl-gamma-glutamyl-phosphate reductase: CC_1378.
(4) N-Acetyl-L-glutamate 5-semialdehyde => N-Acetylornithine. N-Acetylornithine + 2-Oxoglutarate <=> N-Acetyl-L-glutamate 5-semialdehyde + L-Glutamate (R02283, EC 2.6.1.11). Catalysed by acetylornithine/N-succinyldiaminopimelate aminotransferase: CC_0584, CC_2243.
(5) N-Acetylornithine => L-Ornithine. N-Acetylornithine + H2O <=> Acetate + L-Ornithine (R00669, EC 3.5.1.16). Catalysed by acetylornithine deacetylase: CC_3631. Alternatively: N-Acetylornithine + L-Glutamate <=> L-Ornithine + N-Acetyl-L-glutamate (R02282, EC 2.3.1.35). Catalysed by glutamate N-acetyltransferase / amino-acid N-acetyltransferase: CC_3066.

## Arginine biosynthesis, ornithine => arginine (module M00844, complete in this genome)
(1) Carbamoyl phosphate + L-Ornithine => L-Citrulline. Carbamoyl phosphate + L-Ornithine <=> Orthophosphate + L-Citrulline (R01398, EC 2.1.3.3). Catalysed by ornithine carbamoyltransferase: CC_2242.
(2) L-Citrulline + L-Aspartate => N-(L-Arginino)succinate. ATP + L-Citrulline + L-Aspartate <=> AMP + Diphosphate + N-(L-Arginino)succinate (R01954, EC 6.3.4.5). Catalysed by argininosuccinate synthase: CC_0129.
(3) N-(L-Arginino)succinate => L-Arginine + Fumarate. N-(L-Arginino)succinate <=> Fumarate + L-Arginine (R01086, EC 4.3.2.1). Catalysed by argininosuccinate lyase: CC_2211.

## Ornithine-ammonia cycle (module M00978, partly present)
(1) Ammonia => L-Glutamine. ATP + L-Glutamate + Ammonia <=> ADP + Orthophosphate + L-Glutamine (R00253, EC 6.3.1.2). Catalysed by glutamine synthetase: CC_3130, CC_3138, CC_1969.
(2) L-Glutamine => Carbamoyl phosphate. 2 ATP + L-Glutamine + HCO3- + H2O <=> 2 ADP + Orthophosphate + L-Glutamate + Carbamoyl phosphate (R00575, EC 6.3.5.5). Catalysed by carbamoyl-phosphate synthase large subunit: CC_2900; carbamoyl-phosphate synthase small subunit: CC_2834.
(3) Carbamoyl phosphate => L-Citrulline. Reaction R01398 (CC_2242), as in step 1 of module M00844.
(4) L-Citrulline => N-(L-Arginino)succinate. Reaction R01954 (CC_0129), as in step 2 of module M00844.
(5) N-(L-Arginino)succinate => L-Arginine. Reaction R01086 (CC_2211), as in step 3 of module M00844.
(6) L-Arginine => CO2 + Ammonia. Reaction R13308. No gene is listed for this step.

## Further reactions
* N-Acetyl-L-citrulline => L-Citrulline. N-Acetyl-L-citrulline + H2O <=> Acetate + L-Citrulline (R09107, EC 3.5.1.16). Catalysed by acetylornithine deacetylase: CC_3631.
* L-Glutamate <=> Ammonia. L-Glutamate + NAD+ + H2O <=> 2-Oxoglutarate + Ammonia + NADH + H+ (R00243, EC 1.4.1.2). Catalysed by glutamate dehydrogenase: CC_0088.
* L-Glutamine => Ammonia. L-Glutamine + H2O <=> L-Glutamate + Ammonia (R00256, EC 3.5.1.2, 6.3.5.5). Catalysed by glutaminase: CC_0276; carbamoyl-phosphate synthase large subunit: CC_2900; carbamoyl-phosphate synthase small subunit: CC_2834; phosphoribosylformylglycinamidine synthase subunit PurQ / glutaminase: CC_2497.
* Urea <=> Urea-1-carboxylate. ATP + Urea + HCO3- <=> ADP + Orthophosphate + Urea-1-carboxylate (R00774, EC 6.3.4.6). Catalysed by urea/guanidine carboxylase: CC_1829.
* Urea-1-carboxylate => CO2. Urea-1-carboxylate + H2O <=> 2 CO2 + 2 Ammonia (R00005, EC 3.5.1.54). Catalysed by allophanate hydrolase: CC_1830.
* 2-Oxoglutarate => L-Glutamate. L-Aspartate + 2-Oxoglutarate <=> Oxaloacetate + L-Glutamate (R00355, EC 2.6.1.1). Catalysed by aspartate aminotransferase: CC_1534.

## Modules complete in this genome
* Ornithine biosynthesis, glutamate => ornithine (M00028)
* Arginine biosynthesis, ornithine => arginine (M00844)
